lactate fermentation to acetate, CO2 and hydrogen (Desulfovibrionales) in an organism or community that the file does not name
Subsystem of BU (cumbof/muODE), a genome-scale metabolic model of an organism or community that the file does not name. It holds 5 reactions and 4 genes.

1. acetyl-CoA:phosphate acetyltransferase (rxn00173_c0), EC 2.3.1.8
   Phosphate + Acetyl-CoA ⇌ CoA + Acetylphosphate  (cytosol)
   Genes: CP102263_1_497

2. ATP:acetate phosphotransferase (rxn00225_c0), EC 2.7.2.1
   ATP + Acetate ⇌ ADP + Acetylphosphate  (cytosol)
   Genes: CP102263_1_3050 or CP102263_1_496

3. ATP:propanoate phosphotransferase (rxn00985_c0), EC 2.7.2.15, 2.7.2.1
   ATP + Propionate ⇌ ADP + Propionyl phosphate  (cytosol)
   Genes: CP102263_1_3050 or CP102263_1_496

4. pyruvate ferredoxin oxidoreductase (rxn05938_c0), EC 1.2.7.1
   CO2 + H+ + Acetyl-CoA + 2 Reducedferredoxin ⇌ Pyruvate + CoA + 2 Oxidizedferredoxin  (cytosol)

5. (R)-Lactate:ferricytochrome-c-553 2-oxidoreductase (rxn15020_c0), EC 1.1.2.5
   D-Lactate + 2 Ferricytochrome c-553 ⇌ Pyruvate + 2 Ferrocytochrome c-553  (cytosol)
   Genes: CP102263_1_536